Valine, leucine, and isoleucine metabolism in Staphylococcus aureus LVP5
Subsystem of AGORA2 Staphylococcus aureus LVP5, a genome-scale metabolic model of Staphylococcus aureus LVP5, version 2.01. It holds 33 reactions and 26 genes.

1. (S)-2-methylbutanoyl-CoA:enzyme N6-(dihydrolipoyl)lysine S-(2-methylbutanoyl)transferase (2MEBCOADH), EC 2.3.1.168
   2-methylbutanoyl-CoA(4-) + dihydrolipoamide <=> S-(2-Methylbutanoyl)-dihydrolipoamide + CoA  (cytosol)
   Genes: G350_RS0102050

2. 3-methylbutanoyl-CoA:enzyme N6-(dihydrolipoyl)lysine (3MEBCOADH), EC 2.3.1.168
   dihydrolipoamide + Isovaleryl-CoA <=> S-(2-Methylbutanoyl)-dihydrolipoamide + CoA  (cytosol)
   Genes: G350_RS0102050

3. LPAMMBT2, EC 1.2.4.4
   2-Methyl-1-hydroxybutyl-TPP + lipoamide <=> S-(2-Methylbutanoyl)-dihydrolipoamide + Thiamine diphosphate  (cytosol)
   Genes: G350_RS0102055 and G350_RS0102060

4. Branched-chain alpha-keto acid dehydrogenase, E1 component, beta subunit (EC 1.2.4.4) (3MOBDC2)
   3-methyl-2-oxobutanoate + H+ + Thiamine diphosphate => 2-Methyl-1-hydroxypropyl-TPP + CO2  (cytosol)
   Genes: G350_RS0102055 and G350_RS0102060

5. LPAMMPT, EC 1.2.4.4
   2-Methyl-1-hydroxypropyl-TPP + lipoamide <=> S-(2-Methylpropanoyl)-dihydrolipoamide + Thiamine diphosphate  (cytosol)
   Genes: G350_RS0102060 and G350_RS0102055

6. 2-methylpropanoyl-coa[c]:enzyme N6-(dihydrolipoyl)lysine (DHLCOALT), EC 2.3.1.168
   dihydrolipoamide + isobutyryl-CoA(4-) <=> S-(2-Methylpropanoyl)-dihydrolipoamide + CoA  (cytosol)
   Genes: G350_RS0102050

7. 3 methyl 2 oxopentanoate decarboxylase (3MOPDC2), EC 1.2.4.4
   3-methyl-2-oxopentanoate + H+ + Thiamine diphosphate => 2-Methyl-1-hydroxybutyl-TPP + CO2  (cytosol)
   Genes: G350_RS0102060 and G350_RS0102055

8. 4-methyl-2-oxopentanoate decarboxylase (4MOPDC2), EC 1.2.4.4
   4-methyl-2-oxopentanoate + H+ + Thiamine diphosphate => 3-Methyl-1-hydroxybutyl-TPP + CO2  (cytosol)
   Genes: G350_RS0102055 and G350_RS0102060

9. LPAMMBT, EC 1.2.4.4
   3-Methyl-1-hydroxybutyl-TPP + lipoamide <=> S-(3-Methylbutanoyl)-dihydrolipoamide + Thiamine diphosphate  (cytosol)
   Genes: G350_RS0102055 and G350_RS0102060

10. (S)-2-Aceto-2-hydroxybutanoate pyruvate-lyase (carboxylating) (ACHBPL), EC 2.2.1.6
   2-Oxobutanoate + Hydroxy ethyl Thiamin diphosphate <=> (S)-2-Aceto-2-hydroxybutanoate + Thiamine diphosphate  (cytosol)
   Genes: 1278075.4.1766_6.peg or 1278075.4.1767_7.peg

11. (S)-2-Aceto-2-hydroxybutanoate isomerase (2AHBUTI), EC 1.1.1.86, 5.4.99.3
   (S)-2-Aceto-2-hydroxybutanoate <=> (R)-3-Hydroxy-3-methyl-2-oxopentanoate  (cytosol)
   Genes: G350_RS0109620

12. (R)-2,3-Dihydroxy-3-methylpentanoate:NADP+ oxidoreductase (23DHMPO), EC 1.1.1.86
   (R)-2,3-Dihydroxy-3-methylpentanoate + NADP+ <=> (R)-3-Hydroxy-3-methyl-2-oxopentanoate + H+ + NADPH  (cytosol)
   Genes: G350_RS0109620

13. ketol-acid reductoisomerase (2-Acetolactate) (KARA2), EC 1.1.1.86
   (S)-2-Aceto-2-hydroxybutanoate + H+ + NADPH <=> (R)-2,3-Dihydroxy-3-methylpentanoate + NADP+  (cytosol)
   Genes: 1278075.4.1768.peg

14. Dihydroxy-acid dehydratase (2,3-dihydroxy-3-methylpentanoate) (DHAD2), EC 4.2.1.9
   (R)-2,3-Dihydroxy-3-methylpentanoate => 3-methyl-2-oxopentanoate + H2O  (cytosol)
   Genes: 1278075.4.1765.peg

15. Isoleucine Transaminase (ILETA), EC 2.6.1.42
   2-Oxoglutarate + L-isoleucine <=> 3-methyl-2-oxopentanoate + L-glutamate  (cytosol)
   Genes: 1278075.4.1811_18.peg

16. Leucine Transaminase (LEUTA), EC 2.6.1.42, 2.6.1.6, 2.6.1.67
   2-Oxoglutarate + L-leucine <=> 4-methyl-2-oxopentanoate + L-glutamate  (cytosol)
   Genes: 1278075.4.1811_18.peg

17. Valine Transaminase (VALTA), EC 2.6.1.42, 2.6.1.6
   2-Oxoglutarate + L-valine <=> 3-methyl-2-oxobutanoate + L-glutamate  (cytosol)
   Genes: 1278075.4.1811_18.peg

18. 3-methyl-2-oxobutanoate synthase (3MOBS), EC 2.3.3.13, 4.1.3.12
   3-Carboxy-3-hydroxy-4-methylpentanoate + CoA + H+ <=> 3-methyl-2-oxobutanoate + Acetyl-CoA + H2O  (cytosol)
   Genes: 1278075.4.1769.peg

19. pyruvatethiamin diphosphate acetaldehydetransferase (ACLS_a), EC 2.2.1.6
   H+ + Pyruvate + Thiamine diphosphate => CO2 + Hydroxy ethyl Thiamin diphosphate  (cytosol)
   Genes: G350_RS0111090 or (G350_RS0109610 and G350_RS0109615) or G350_RS0100090 or (G350_RS0108125 and G350_RS0108130)

20. 2-Acetolactate pyruvate-lyase (carboxylating) (ACLS_b), EC 2.2.1.6
   (S)-2-Acetolactate + Thiamine diphosphate <=> Hydroxy ethyl Thiamin diphosphate + Pyruvate  (cytosol)
   Genes: 1278075.4.1766_6.peg or 1278075.4.1767_7.peg

21. Lipoamide synthase (LPAMS), EC 1.2.4.1
   S-Acetyldihydrolipoamide + Thiamine diphosphate => Hydroxy ethyl Thiamin diphosphate + lipoamide  (cytosol)
   Genes: G350_RS0108130 and G350_RS0108125

22. (S)-2-methylbutanoyl-CoA:oxygen 2,3-oxidoreductase (ACOAD20), EC 1.3.8.1
   2 2-methylbutanoyl-CoA(4-) + O2 => 2 2-methylcrotonoyl-CoA(4-) + 2 H2O  (cytosol)
   Genes: G350_RS0111155 or G350_RS0100470

23. dihydroxy-acid dehydratase (2,3-dihydroxy-3-methylbutanoate) (DHAD1), EC 4.2.1.9
   (R)-2,3-Dihydroxy-3-methylbutanoate => 3-methyl-2-oxobutanoate + H2O  (cytosol)
   Genes: 1278075.4.1765.peg

24. 3 hydroxyisobutyrate dehydrogenase (HIBD), EC 1.1.1.31
   3-hydroxy-2-methylpropanoate + NAD+ => 2-methyl-3-oxopropanoate + H+ + NADH  (cytosol)
   Genes: G350_RS0100800 or G350_RS0110885

25. (2R,3S)-3-methylmalate:NAD+ oxidoreductase (IPMD2)
   D-erythro-3-Methylmalate + NAD+ => 2-Oxobutanoate + CO2 + NADH  (cytosol)
   Genes: 1278075.4.1770.peg

26. 3-isopropylmalate dehydrogenase (EC 1.1.1.85) (IPMDr)
   3-Carboxy-2-hydroxy-4-methylpentanoate + NAD+ <=> 3-Carboxy-4-methyl-2-oxopentanoate + H+ + NADH  (cytosol)
   Genes: 1278075.4.1770.peg

27. 2-Oxo-4-methyl-3-carboxypentanoate decarboxylation (OMCDC), EC 1.1.1.85
   3-Carboxy-4-methyl-2-oxopentanoate + H+ => 4-methyl-2-oxopentanoate + CO2  (cytosol)

28. 3-isopropylmalate dehydratase (IPPMIa), EC 4.2.1.33
   3-Carboxy-2-hydroxy-4-methylpentanoate <=> 2-Isopropylmaleate + H2O  (cytosol)
   Genes: 1278075.4.1771_15.peg or 1278075.4.1772_16.peg

29. 2-isopropylmalate hydratase (IPPMIb), EC 4.2.1.33
   2-Isopropylmaleate + H2O <=> 3-Carboxy-3-hydroxy-4-methylpentanoate  (cytosol)
   Genes: 1278075.4.1771_15.peg or 1278075.4.1772_16.peg

30. ketol-acid reductoisomerase (2,3-dihydroxy-3-methylbutanoate) (KARA1), EC 1.1.1.86
   (R)-2,3-Dihydroxy-3-methylbutanoate + NADP+ <=> (S)-2-Acetolactate + H+ + NADPH  (cytosol)
   Genes: 1278075.4.1768.peg

31. (S)-2-Acetolactate isomerase (ALACI), EC 5.4.99.3, 1.1.1.86
   (S)-2-Acetolactate <=> 2-Oxo-3-hydroxyisovalerate  (cytosol)
   Genes: 1278075.4.1768.peg

32. ketol-acid reductoisomerase (2,3-dihydroxy-3-methylbutanoate) (KARA3), EC 1.1.1.86
   (R)-2,3-Dihydroxy-3-methylbutanoate + NADP+ <=> 2-Oxo-3-hydroxyisovalerate + H+ + NADPH  (cytosol)
   Genes: 1278075.4.1768.peg

33. 2-Methylacetyl-CoA thiolase (MACCOAT), EC 2.3.1.16
   2-methylacetoacetyl-CoA(4-) + CoA => Acetyl-CoA + Propanoyl-CoA  (cytosol)
   Genes: G350_RS0110890 or G350_RS0110190 or G350_RS0106190